Tyrosine metabolism in [Clostridium] sp. CAG:417 (metagenomic species pangenome msp_0779)
Subsystem of Gut microbiome atlas model msp_0779, a genome-scale metabolic model of [Clostridium] sp. CAG:417 (metagenomic species pangenome msp_0779). It holds 4 reactions.
The model file names no subsystems; reactions are grouped by the subsystem or pathway that their identifiers have in BiGG, VMH, KEGG or MetaCyc, so a group may be only a fragment of its pathway.

reaction | equation | compartment | EC | gene rule | PMID
Homogentisate:oxygen 1,2-oxidoreductase (decyclizing) | O2 + Homogentisate => H+ + 4-Maleylacetoacetate | cytosol | 1.13.11.5 | - | -
4-Maleylacetoacetate cis-trans-isomerase | 4-Maleylacetoacetate <=> Fumarylacetoacetate | cytosol | 5.2.1.2 | - | -
4-Fumarylacetoacetate fumarylhydrola | H2O + Fumarylacetoacetate => H+ + Fumarate + Acetoacetate | cytosol | 3.7.1.2 | - | -
3,4-Dihydroxyphenylethyleneglycol:NAD+ oxidoreductase | NADH + H+ + 3,4-Dihydroxymandelaldehyde => NAD + 3,4-Dihydroxyphenylethyleneglycol | cytosol | 1.1.1.1 | - | -